Pathway: Streptomycin biosynthesis - Bacillus sp. KICET-1
KEGG pathway baki00521
Organism: Bacillus sp. KICET-1
The steps and any description are KEGG's general ones. This genome's genes are matched to them by orthology.
Only part of this genome's gene assignments is listed here.
Class: Metabolism > Biosynthesis of other secondary metabolites

Reactions
* 1D-myo-Inositol 3-phosphate => myo-Inositol. 1D-myo-Inositol 3-phosphate + H2O <=> myo-Inositol + Orthophosphate (R01187, EC 3.1.3.25). Catalysed by myo-inositol-1(or 4)-monophosphatase: suhB (OVA33_17395).
